Subdoligranulum (TobyL98/RP2_gutFBA): Glycolysis/gluconeogenesis
Organism: Subdoligranulum variabile DSM 15176
32 reactions and 64 genes.

1. 6-phospho-beta-glucosidase, EC 3.2.1.86
   H2O + Salicin 6-phosphate -> 2-(Hydroxymethyl)phenol + D-Glucose 6-phosphate  (cytosol)
   Genes: 411471.5.peg.1691 or 411471.5.peg.1958 or (411471.5.peg.2077 and 411471.5.peg.2079) or 411471.5.peg.2185 or 411471.5.peg.239 or 411471.5.peg.4748 or 411471.5.peg.5125 or 411471.5.peg.5214 or (411471.5.peg.5361 and 411471.5.peg.5363) or 411471.5.peg.5535

2. alpha-D-Glucose 6-phosphate ketol-isomerase, EC 5.1.3.15, 5.3.1.9
   D-Glucose 6-phosphate <-> beta-D-glucose 6-phosphate  (cytosol)
   Genes: 411471.5.peg.1160 or 411471.5.peg.4114

3. beta-D-Glucose 6-phosphate ketol-isomerase, EC 5.3.1.9
   beta-D-glucose 6-phosphate <-> D-Fructose 6-phosphate  (cytosol)
   Genes: 411471.5.peg.1160 or 411471.5.peg.4114

4. phosphofructokinase, EC 2.7.1.11
   ATP + D-Fructose 6-phosphate -> H+ + ADP + D-Fructose 1,6-bisphosphate  (cytosol)
   Genes: 411471.5.peg.1904 or 411471.5.peg.3768 or 411471.5.peg.3959 or 411471.5.peg.467 or 411471.5.peg.663

5. fructose-bisphosphate aldolase, EC 4.1.2.13
   D-Fructose 1,6-bisphosphate <-> Glyceraldehyde 3-phosphate + Dihydroxyacetone phosphate  (cytosol)
   Genes: 411471.5.peg.1122 or 411471.5.peg.1901 or 411471.5.peg.2693 or 411471.5.peg.3431 or 411471.5.peg.4958 or 411471.5.peg.5845

6. triose-phosphate isomerase, EC 5.3.1.1
   Dihydroxyacetone phosphate <-> Glyceraldehyde 3-phosphate  (cytosol)
   Genes: 411471.5.peg.1657 or 411471.5.peg.1902 or 411471.5.peg.4714 or 411471.5.peg.4959

7. glyceraldehyde-3-phosphate dehydrogenase, EC 1.2.1.12, 1.2.1.59
   phosphate + NAD+ + Glyceraldehyde 3-phosphate <-> H+ + NADH + 3-Phospho-D-glyceroyl phosphate  (cytosol)
   Genes: 411471.5.peg.1760 or 411471.5.peg.4817

8. acylphosphatase, EC 3.6.1.7
   H2O + 3-Phospho-D-glyceroyl phosphate -> H+ + phosphate + 3-Phospho-D-glycerate  (cytosol)
   Genes: 411471.5.peg.1921 or 411471.5.peg.5196

9. phosphoglycerate kinase, EC 2.7.2.3
   ATP + 3-Phospho-D-glycerate <-> ADP + 3-Phospho-D-glyceroyl phosphate  (cytosol)
   Genes: 411471.5.peg.1658 or 411471.5.peg.4715

10. phosphoglycerate mutase, EC 5.4.2.1, 5.4.2.11, 5.4.2.12
   D-Glycerate 2-phosphate <-> 3-Phospho-D-glycerate  (cytosol)
   Genes: 411471.5.peg.1656 or 411471.5.peg.4713

11. fructose-bisphosphatase, EC 3.1.3.11
   H2O + D-Fructose 1,6-bisphosphate -> phosphate + D-Fructose 6-phosphate  (cytosol)
   Genes: 411471.5.peg.142 or 411471.5.peg.5633

12. Pyrophosphate--fructose 6-phosphate 1-phosphotransferase, beta subunit (EC 2.7.1.90)
   Diphosphate + D-Fructose 6-phosphate -> H+ + phosphate + D-Fructose 1,6-bisphosphate  (cytosol)
   Genes: 411471.5.peg.1722 or 411471.5.peg.1723 or 411471.5.peg.4779 or 411471.5.peg.4780 or 411471.5.peg.4961

13. glucose-6-phosphate isomerase, EC 5.3.1.9
   D-Glucose 6-phosphate <-> D-Fructose 6-phosphate  (cytosol)
   Genes: 411471.5.peg.1160 or 411471.5.peg.4114

14. phosphoglucomutase, EC 5.4.2.2, 5.4.2.5, 5.4.2.8
   D-Glucose 1-phosphate <-> D-Glucose 6-phosphate  (cytosol)

15. Salicin 6 phosphate glucohydrolase
   H2O + Salicin 6-phosphate -> 2-(Hydroxymethyl)phenol + beta-D-glucose 6-phosphate  (cytosol)
   Genes: 411471.5.peg.1691 or 411471.5.peg.1958 or (411471.5.peg.2077 and 411471.5.peg.2079) or 411471.5.peg.2185 or 411471.5.peg.239 or 411471.5.peg.4748 or 411471.5.peg.5125 or 411471.5.peg.5214 or (411471.5.peg.5361 and 411471.5.peg.5363) or 411471.5.peg.5535

16. Arbutin 6-phosphate glucohydrolase, EC 3.2.1.86
   H2O + Arbutin 6-phosphate -> D-Glucose 6-phosphate + Hydroquinone  (cytosol)
   Genes: 411471.5.peg.1691 or 411471.5.peg.1958 or (411471.5.peg.2077 and 411471.5.peg.2079) or 411471.5.peg.2185 or 411471.5.peg.239 or 411471.5.peg.4748 or 411471.5.peg.5125 or 411471.5.peg.5214 or (411471.5.peg.5361 and 411471.5.peg.5363) or 411471.5.peg.5535

17. Arbutin 6-phosphate glucohydrolase
   H2O + Arbutin 6-phosphate -> beta-D-glucose 6-phosphate + Hydroquinone  (cytosol)
   Genes: 411471.5.peg.1691 or 411471.5.peg.1958 or (411471.5.peg.2077 and 411471.5.peg.2079) or 411471.5.peg.2185 or 411471.5.peg.239 or 411471.5.peg.4748 or 411471.5.peg.5125 or 411471.5.peg.5214 or (411471.5.peg.5361 and 411471.5.peg.5363) or 411471.5.peg.5535

18. alcohol dehydrogenase (ethanol), EC 1.1.1.1, 1.1.1.71
   NAD+ + ethanol <-> H+ + NADH + acetaldehyde  (cytosol)
   Genes: 411471.5.peg.1909 or 411471.5.peg.2731 or 411471.5.peg.3469 or 411471.5.peg.4966 or 411471.5.peg.4997 or 411471.5.peg.884

19. aldehyde dehydrogenase (acetaldehyde, NAD), EC 1.2.1.3, 1.2.1.5
   H2O + NAD+ + acetaldehyde -> 2 H+ + NADH + acetate  (cytosol)
   Genes: 411471.5.peg.4998 or 411471.5.peg.885

20. 6-phospho-beta-glucosidase
   H2O + 6-Phospho-beta-D-glucosyl-(1,4)-D-glucose -> D-Glucose 6-phosphate + D-glucose  (cytosol)
   Genes: 411471.5.peg.1691 or 411471.5.peg.1958 or (411471.5.peg.2077 and 411471.5.peg.2079) or 411471.5.peg.2185 or 411471.5.peg.239 or 411471.5.peg.4748 or 411471.5.peg.5125 or 411471.5.peg.5214 or (411471.5.peg.5361 and 411471.5.peg.5363) or 411471.5.peg.5535

21. aldose 1-epimerase (glucose), reversible
   beta D-glucose <-> D-glucose  (cytosol)
   Genes: 411471.5.peg.1522 or 411471.5.peg.4575

22. hexokinase (D-glucose:ATP), EC 2.7.1.1, 2.7.1.2
   ATP + D-glucose -> H+ + D-Glucose 6-phosphate + ADP  (cytosol)

23. enolase, EC 4.2.1.11
   D-Glycerate 2-phosphate <-> H2O + Phosphoenolpyruvate  (cytosol)

24. pyruvate kinase, EC 2.7.1.40
   H+ + ADP + Phosphoenolpyruvate -> ATP + pyruvate  (cytosol)
   Genes: 411471.5.peg.4156 or 411471.5.peg.983

25. L-lactate dehydrogenase, EC 1.1.1.27
   NAD+ + (S)-lactate <-> H+ + NADH + pyruvate  (cytosol)

26. pyruvate dehydrogenase (lipoamide), EC 1.2.4.1
   H+ + pyruvate + lipoamide -> CO2 + S-Acetyldihydrolipoamide  (cytosol)

27. pyruvate dehydrogenase (dihydrolipoamide) reversible, EC 2.3.1.12, 2.3.1.168
   CoA + S-Acetyldihydrolipoamide <-> Acetyl-CoA + dihydrolipoamide  (cytosol)

28. pyruvate dehydrogenase (dihydrolipoamide dehydrogenase)
   NAD+ + dihydrolipoamide -> H+ + NADH + lipoamide  (cytosol)

29. Pyruvate,phosphate dikinase., EC 2.7.9.1
   phosphate + ATP + pyruvate -> H+ + AMP + Diphosphate + Phosphoenolpyruvate  (cytosol)
   Genes: 411471.5.peg.1363 or 411471.5.peg.4416

30. fructose-1-phosphate kinase, EC 2.7.1.56
   ATP + D-Fructose 1-phosphate -> H+ + ADP + D-Fructose 1,6-bisphosphate  (cytosol)
   Genes: 411471.5.peg.3961 or 411471.5.peg.465

31. glucose-1-phosphate adenylyltransferase, EC 2.7.7.27
   H+ + ATP + D-Glucose 1-phosphate -> Diphosphate + ADP alpha-D-glucoside(2-)  (cytosol)
   Genes: (411471.5.peg.343 and 411471.5.peg.344) or (411471.5.peg.4084 and 411471.5.peg.4085)

32. Phosphofructokinase, EC 2.7.1.11, 2.7.1.144, 2.7.1.56
   ATP + D-Tagatose 6-phosphate -> H+ + ADP + D-Tagatose 1,6-biphosphate  (cytosol)
   Genes: (411471.5.peg.1722 and 411471.5.peg.1723) or 411471.5.peg.1904 or 411471.5.peg.3768 or (411471.5.peg.3959 and 411471.5.peg.3961) or (411471.5.peg.465 and 411471.5.peg.467) or (411471.5.peg.4779 and 411471.5.peg.4780) or 411471.5.peg.4961 or 411471.5.peg.663

Genes: 411471.5.peg.1691, 411471.5.peg.1958, 411471.5.peg.2077, 411471.5.peg.2079, 411471.5.peg.2185, 411471.5.peg.239, 411471.5.peg.4748, 411471.5.peg.5125, 411471.5.peg.5214, 411471.5.peg.5361, 411471.5.peg.5363, 411471.5.peg.5535, 411471.5.peg.1921, 411471.5.peg.5196, 411471.5.peg.1909, 411471.5.peg.2731, 411471.5.peg.3469, 411471.5.peg.4966, 411471.5.peg.4997, 411471.5.peg.884, 411471.5.peg.4998, 411471.5.peg.885, 411471.5.peg.1122, 411471.5.peg.1901, 411471.5.peg.2693, 411471.5.peg.3431, 411471.5.peg.4958, 411471.5.peg.5845, 411471.5.peg.142, 411471.5.peg.5633, 411471.5.peg.3961, 411471.5.peg.465, 411471.5.peg.1160, 411471.5.peg.4114, 411471.5.peg.1522, 411471.5.peg.4575, 411471.5.peg.1760, 411471.5.peg.4817, 411471.5.peg.343, 411471.5.peg.344, 411471.5.peg.4084, 411471.5.peg.4085, 411471.5.peg.1904, 411471.5.peg.3768, 411471.5.peg.3959, 411471.5.peg.467, 411471.5.peg.663, 411471.5.peg.1722, 411471.5.peg.1723, 411471.5.peg.4779, 411471.5.peg.4780, 411471.5.peg.4961, 411471.5.peg.1658, 411471.5.peg.4715, 411471.5.peg.1656, 411471.5.peg.4713, 411471.5.peg.1363, 411471.5.peg.4416, 411471.5.peg.4156, 411471.5.peg.983, 411471.5.peg.1657, 411471.5.peg.1902, 411471.5.peg.4714, 411471.5.peg.4959